One subsystem of Brevundimonas-naejangsanensis (paromita98/RECONSTRUCTION-OF-GENOME-SCALE-METABOLIC-MODEL), a genome-scale metabolic model of Brevundimonas naejangsanensis: 57 reactions and 9 genes.

reaction | equation | compartment | EC | gene rule | PMID
Dodecanoyl-[acyl-carrier protein]:malonyl-CoA C-acyltransferase(decarboxylating, oxoacyl- and enoyl-reducing) | H+ + NADH + (2E)-Dodecenoyl-[acp] => NAD + Dodecanoyl-ACP | cytosol | 2.3.1.86 | NZ_CP032707_1_1225646_1224900 or NZ_CP032707_1_187914_189416 or NZ_CP032707_1_2546047_2547633 | -
dodecanoyl-[acyl-carrier-protein]:malonyl-[acyl-carrier-protein] C-acyltransferase (decarboxylating) | H+ + Dodecanoyl-ACP + Malonyl-acyl-carrierprotein- => CO2 + 3-oxotetradecanoyl-acp + ACP | cytosol | 2.3.1.179, 2.3.1.41 | NZ_CP032707_1_187914_189416 or NZ_CP032707_1_2507340_2506090 or NZ_CP032707_1_2546047_2547633 or NZ_CP032707_1_2792809_2791844 or NZ_CP032707_1_32510_31239 or NZ_CP032707_1_981574_982797 | -
(3R)-3-Hydroxytetradecanoyl-[acyl-carrier-protein]:NADP+ oxidoreductase | NADP + HMA <=> H+ + NADPH + 3-oxotetradecanoyl-acp | cytosol | 2.3.1.86 | NZ_CP032707_1_187914_189416 or NZ_CP032707_1_2546047_2547633 or NZ_CP032707_1_33795_33058 | -
(3R)-3-Hydroxybutanoyl-[acyl-carrier-protein] hydro-lyase | (R)-3-Hydroxybutanoyl-[acyl-carrier protein] => H2O + But-2-enoyl-[acyl-carrier protein] | cytosol | 4.2.1.59, 4.2.1.58, 4.2.1.60, 4.2.1.61 | NZ_CP032707_1_980989_981471 | -
Butyryl-[acyl-carrier protein]:malonyl-CoA C-acyltransferase(decarboxylating, oxoacyl- and enoyl-reducing) | H+ + NADH + But-2-enoyl-[acyl-carrier protein] => NAD + Butyryl-ACP | cytosol | 2.3.1.86 | NZ_CP032707_1_1225646_1224900 or NZ_CP032707_1_187914_189416 or NZ_CP032707_1_2546047_2547633 | -
butyryl-[acyl-carrier protein]:malonyl-[acyl-carrier-protein] C-acyltransferase (decarboxylating) | H+ + Butyryl-ACP + Malonyl-acyl-carrierprotein- => CO2 + 3-Oxohexanoyl-[acp] + ACP | cytosol | 2.3.1.179, 2.3.1.41 | NZ_CP032707_1_187914_189416 or NZ_CP032707_1_2507340_2506090 or NZ_CP032707_1_2546047_2547633 or NZ_CP032707_1_2792809_2791844 or NZ_CP032707_1_32510_31239 or NZ_CP032707_1_981574_982797 | -
(3R)-3-Hydroxyhexanoyl-[acyl-carrier-protein]:NADP+ oxidoreductase | NADP + D-3-Hydroxyhexanoyl-[acp] <=> H+ + NADPH + 3-Oxohexanoyl-[acp] | cytosol | 2.3.1.86 | NZ_CP032707_1_187914_189416 or NZ_CP032707_1_2546047_2547633 or NZ_CP032707_1_33795_33058 | -
3-hydroxyacyl-[acyl-carrier-protein] dehydratase (n-C4:0) | (R)-3-Hydroxyacyl-[acyl-carrier protein] <=> H2O + But-2-enoyl-[acyl-carrier protein] | cytosol | 4.2.1.59, 4.2.1.58, 4.2.1.60, 4.2.1.61 | NZ_CP032707_1_980989_981471 | -
(3R)-3-Hydroxybutanoyl-[acyl-carrier-protein] hydro-lyase | D-3-Hydroxyhexanoyl-[acp] <=> H2O + (2E)-Hexenoyl-[acp] | cytosol | 2.3.1.86 | NZ_CP032707_1_187914_189416 or NZ_CP032707_1_2546047_2547633 or NZ_CP032707_1_980989_981471 | -
Hexanoyl-[acyl-carrier protein]:malonyl-CoA C-acyltransferase(decarboxylating, oxoacyl- and enoyl-reducing) | H+ + NADH + (2E)-Hexenoyl-[acp] => NAD + Hexanoyl-ACP | cytosol | 2.3.1.86 | NZ_CP032707_1_1225646_1224900 or NZ_CP032707_1_187914_189416 or NZ_CP032707_1_2546047_2547633 | -
hexanoyl-[acyl-carrier protein]:malonyl-[acyl-carrier-protein] C-acyltransferase (decarboxylating) | H+ + Hexanoyl-ACP + Malonyl-acyl-carrierprotein- => CO2 + 3-oxooctanoyl-acp + ACP | cytosol | 2.3.1.179, 2.3.1.41 | NZ_CP032707_1_187914_189416 or NZ_CP032707_1_2507340_2506090 or NZ_CP032707_1_2546047_2547633 or NZ_CP032707_1_2792809_2791844 or NZ_CP032707_1_32510_31239 or NZ_CP032707_1_981574_982797 | -
(3R)-3-Hydroxyoctanoyl-[acyl-carrier-protein]:NADP+ oxidoreductase | NADP + (R)-3-Hydroxyoctanoyl-[acyl-carrier protein] <=> H+ + NADPH + 3-oxooctanoyl-acp | cytosol | 2.3.1.86 | NZ_CP032707_1_187914_189416 or NZ_CP032707_1_2546047_2547633 or NZ_CP032707_1_33795_33058 | -
(3R)-3-Hydroxypalmitoyl-[acyl-carrier-protein] hydro-lyase | R-3-hydroxypalmitoyl-acyl-carrierprotein- <=> H2O + (2E)-Hexadecenoyl-[acp] | cytosol | 2.3.1.86 | NZ_CP032707_1_187914_189416 or NZ_CP032707_1_2546047_2547633 or NZ_CP032707_1_980989_981471 | -
Hexadecanoyl-[acyl-carrier protein]:malonyl-CoA C-acyltransferase(decarboxylating, oxoacyl- and enoyl-reducing) | H+ + NADH + (2E)-Hexadecenoyl-[acp] => NAD + hexadecanoyl-acp | cytosol | 2.3.1.86 | NZ_CP032707_1_1225646_1224900 or NZ_CP032707_1_187914_189416 or NZ_CP032707_1_2546047_2547633 | -
trans hexadecenoyl-[acp] reductase | H+ + NADH + (2E)-Hexadecenoyl-[acp] => NAD + Palmitoyl-ACP | cytosol | 1.3.1.9 | NZ_CP032707_1_1225646_1224900 | -
3-oxoacyl-[acyl-carrier-protein] synthase (n-C18:0) | H+ + Malonyl-acyl-carrierprotein- + Palmitoyl-ACP => CO2 + ACP + 3-Oxooctadecanoyl-[acyl-carrier protein] | cytosol | 2.3.1.179, 2.3.1.41 | NZ_CP032707_1_2507340_2506090 or NZ_CP032707_1_32510_31239 or NZ_CP032707_1_981574_982797 | -
3-oxoacyl-[acyl-carrier-protein] reductase (n-C18:0) | H+ + NADPH + 3-Oxooctadecanoyl-[acyl-carrier protein] <=> NADP + R-3-Hydroxyoctadecanoyl-acyl-carrierprotein- | cytosol | 1.1.1.100 | NZ_CP032707_1_33795_33058 | -
3-hydroxyacyl-[acyl-carrier-protein] dehydratase (n-C18:0) | R-3-Hydroxyoctadecanoyl-acyl-carrierprotein- => H2O + trans-octadec-2-enoyl-[acyl-carrier protein] | cytosol | 4.2.1.59, 4.2.1.58, 4.2.1.60, 4.2.1.61 | NZ_CP032707_1_980989_981471 | -
(3R)-3-Hydroxybutanoyl-[acyl-carrier-protein] hydro-lyase | (R)-3-Hydroxyoctanoyl-[acyl-carrier protein] => H2O + (2E)-Octenoyl-[acp] | cytosol | 2.3.1.86 | NZ_CP032707_1_187914_189416 or NZ_CP032707_1_2546047_2547633 or NZ_CP032707_1_980989_981471 | -
Octanoyl-[acyl-carrier protein]:malonyl-CoA C-acyltransferase(decarboxylating, oxoacyl- and enoyl-reducing) | H+ + NADH + (2E)-Octenoyl-[acp] => NAD + Octanoyl-ACP | cytosol | 2.3.1.86 | NZ_CP032707_1_1225646_1224900 or NZ_CP032707_1_187914_189416 or NZ_CP032707_1_2546047_2547633 | -
Octanoyl-[acyl-carrier protein]:malonyl-[acyl-carrier-protein] C-acyltransferase (decarboxylating) | H+ + Octanoyl-ACP + Malonyl-acyl-carrierprotein- => CO2 + 3-oxodecanoyl-acp + ACP | cytosol | 2.3.1.179, 2.3.1.41 | NZ_CP032707_1_187914_189416 or NZ_CP032707_1_2507340_2506090 or NZ_CP032707_1_2546047_2547633 or NZ_CP032707_1_2792809_2791844 or NZ_CP032707_1_32510_31239 or NZ_CP032707_1_981574_982797 | -
(3R)-3-Hydroxydecanoyl-[acyl-carrier-protein]:NADP+ oxidoreductase | H+ + NADPH + 3-oxodecanoyl-acp => NADP + (R)-3-Hydroxydecanoyl-[acyl-carrier protein] | cytosol | 2.3.1.86 | NZ_CP032707_1_187914_189416 or NZ_CP032707_1_2546047_2547633 or NZ_CP032707_1_33795_33058 | -
(3R)-3-Hydroxybutanoyl-[acyl-carrier-protein] hydro-lyase | (R)-3-Hydroxydecanoyl-[acyl-carrier protein] <=> H2O + (2E)-Decenoyl-[acp] | cytosol | 2.3.1.86 | NZ_CP032707_1_187914_189416 or NZ_CP032707_1_2546047_2547633 or NZ_CP032707_1_980989_981471 | -
Decanoyl-[acyl-carrier protein]:malonyl-CoA C-acyltransferase(decarboxylating, oxoacyl- and enoyl-reducing) | H+ + NADH + (2E)-Decenoyl-[acp] => NAD + Decanoyl-ACP | cytosol | 2.3.1.86 | NZ_CP032707_1_1225646_1224900 or NZ_CP032707_1_187914_189416 or NZ_CP032707_1_2546047_2547633 | -
Decanoyl-[acyl-carrier protein]:malonyl-[acyl-carrier-protein] C-acyltransferase (decarboxylating) | H+ + Decanoyl-ACP + Malonyl-acyl-carrierprotein- => CO2 + 3-oxododecanoyl-acp + ACP | cytosol | 2.3.1.179, 2.3.1.41 | NZ_CP032707_1_187914_189416 or NZ_CP032707_1_2507340_2506090 or NZ_CP032707_1_2546047_2547633 or NZ_CP032707_1_2792809_2791844 or NZ_CP032707_1_32510_31239 or NZ_CP032707_1_981574_982797 | -
(3R)-3-Hydroxydodecanoyl-[acyl-carrier-protein]:NADP+ oxidoreductase | NADP + D-3-Hydroxydodecanoyl-[acp] <=> H+ + NADPH + 3-oxododecanoyl-acp | cytosol | 2.3.1.86 | NZ_CP032707_1_187914_189416 or NZ_CP032707_1_2546047_2547633 or NZ_CP032707_1_33795_33058 | -
(3R)-3-Hydroxypalmitoyl-[acyl-carrier-protein] hydro-lyase | HMA <=> H2O + (2E)-Tetradecenoyl-[acp] | cytosol | 2.3.1.86 | NZ_CP032707_1_187914_189416 or NZ_CP032707_1_2546047_2547633 or NZ_CP032707_1_980989_981471 | -
Tetradecanoyl-[acyl-carrier protein]:malonyl-CoA C-acyltransferase(decarboxylating, oxoacyl- and enoyl-reducing) | H+ + NADH + (2E)-Tetradecenoyl-[acp] => NAD + Myristoyl-ACP | cytosol | 2.3.1.86 | NZ_CP032707_1_1225646_1224900 or NZ_CP032707_1_187914_189416 or NZ_CP032707_1_2546047_2547633 | -
Tetradecanoyl-[acyl-carrier protein]:malonyl-[acyl-carrier-protein] C-acyltransferase (decarboxylating) | H+ + Myristoyl-ACP + Malonyl-acyl-carrierprotein- => CO2 + 3-oxohexadecanoyl-acp + ACP | cytosol | 2.3.1.179, 2.3.1.41 | NZ_CP032707_1_187914_189416 or NZ_CP032707_1_2507340_2506090 or NZ_CP032707_1_2546047_2547633 or NZ_CP032707_1_2792809_2791844 or NZ_CP032707_1_32510_31239 or NZ_CP032707_1_981574_982797 | -
(3R)-3-Hydroxypalmitoyl-[acyl-carrier-protein]:NADP+ oxidoreductase | NADP + R-3-hydroxypalmitoyl-acyl-carrierprotein- <=> H+ + NADPH + 3-oxohexadecanoyl-acp | cytosol | 2.3.1.86 | NZ_CP032707_1_187914_189416 or NZ_CP032707_1_2546047_2547633 or NZ_CP032707_1_33795_33058 | -
(3R)-3-Hydroxybutanoyl-[acyl-carrier protein]:NADP+ oxidoreductase | NADP + (R)-3-Hydroxybutanoyl-[acyl-carrier protein] <=> H+ + NADPH + Acetoacetyl-ACP | cytosol | 2.3.1.86 | NZ_CP032707_1_187914_189416 or NZ_CP032707_1_2546047_2547633 or NZ_CP032707_1_33795_33058 | -
acyl-[acyl-carrier-protein]:NAD+ oxidoreductase | H+ + NADH + trans-2,3-Dehydroacyl-[acyl-carrier protein] => NAD + Acyl-[acyl-carrier protein] | cytosol | 1.3.1.9 | NZ_CP032707_1_1225646_1224900 | -
(3R)-3-Hydroxypalmitoyl-[acyl-carrier protein] hydro-lyase | R-3-hydroxypalmitoyl-acyl-carrierprotein- <=> H2O + 2-Hexadecenoyl-[acyl-carrier protein] | cytosol | 4.2.1.59, 4.2.1.58, 4.2.1.60, 4.2.1.61 | NZ_CP032707_1_980989_981471 | -
rxn07579 | H+ + NADH + (2E)-Octadecenoyl-[acp] => NAD + Stearoyl-[acyl-carrier protein] | cytosol | 1.3.1.9 | NZ_CP032707_1_1225646_1224900 | -
3-oxoacyl-[acyl-carrier-protein] synthase (n-C12:1) | H+ + Malonyl-acyl-carrierprotein- + cis-dec-3-enoyl-[acyl-carrier protein] => CO2 + ACP + 3-oxo-cis-dodec-5-enoyl-[acyl-carrier protein] | cytosol | 2.3.1.179, 2.3.1.41 | NZ_CP032707_1_2507340_2506090 or NZ_CP032707_1_32510_31239 or NZ_CP032707_1_981574_982797 | -
3-oxoacyl-[acyl-carrier-protein] reductase (n-C12:1) | H+ + NADPH + 3-oxo-cis-dodec-5-enoyl-[acyl-carrier protein] <=> NADP + (R)-3-hydroxy-cis-dodec-5-enoyl-[acyl-carrier protein] | cytosol | 1.1.1.100 | NZ_CP032707_1_33795_33058 | -
3-hydroxyacyl-[acyl-carrier-protein] dehydratase (n-C12:1) | (R)-3-hydroxy-cis-dodec-5-enoyl-[acyl-carrier protein] => H2O + trans-3-cis-5-dodecenoyl-[acyl-carrier protein] | cytosol | 4.2.1.59, 4.2.1.58, 4.2.1.60, 4.2.1.61 | NZ_CP032707_1_980989_981471 | -
enoyl-[acyl-carrier-protein] reductase (NADH) (n-C12:1) | H+ + NADH + trans-3-cis-5-dodecenoyl-[acyl-carrier protein] <=> NAD + cis-dodec-5-enoyl-[acyl-carrier protein] | cytosol | 1.3.1.9 | NZ_CP032707_1_1225646_1224900 | -
3-oxoacyl-[acyl-carrier-protein] synthase (n-C14:1) | H+ + Malonyl-acyl-carrierprotein- + cis-dodec-5-enoyl-[acyl-carrier protein] => CO2 + ACP + 3-oxo-cis-myristol-7-eoyl-[acyl-carrier protein] | cytosol | 2.3.1.179, 2.3.1.41 | NZ_CP032707_1_2507340_2506090 or NZ_CP032707_1_32510_31239 or NZ_CP032707_1_981574_982797 | -
3-oxoacyl-[acyl-carrier-protein] reductase (n-C14:1) | H+ + NADPH + 3-oxo-cis-myristol-7-eoyl-[acyl-carrier protein] <=> NADP + (R)-3-hydroxy-cis-myristol-7-eoyl-[acyl-carrier protein] | cytosol | 1.1.1.100 | NZ_CP032707_1_33795_33058 | -
3-hydroxyacyl-[acyl-carrier-protein] dehydratase (n-C14:1) | (R)-3-hydroxy-cis-myristol-7-eoyl-[acyl-carrier protein] => H2O + trans-3-cis-7-myristoleoyl-[acyl-carrier protein] | cytosol | 4.2.1.59, 4.2.1.58, 4.2.1.60, 4.2.1.61 | NZ_CP032707_1_980989_981471 | -
enoyl-[acyl-carrier-protein] reductase (NADH) (n-C14:1) | H+ + NADH + trans-3-cis-7-myristoleoyl-[acyl-carrier protein] <=> NAD + Tetradecenoyl-ACP | cytosol | 1.3.1.9 | NZ_CP032707_1_1225646_1224900 | -
3-oxoacyl-[acyl-carrier-protein] synthase (n-C16:1) | H+ + Malonyl-acyl-carrierprotein- + Tetradecenoyl-ACP => CO2 + ACP + 3-oxo-cis-palm-9-eoyl-[acyl-carrier protein] | cytosol | 2.3.1.179, 2.3.1.41 | NZ_CP032707_1_2507340_2506090 or NZ_CP032707_1_32510_31239 or NZ_CP032707_1_981574_982797 | -
3-oxoacyl-[acyl-carrier-protein] reductase (n-C16:1) | H+ + NADPH + 3-oxo-cis-palm-9-eoyl-[acyl-carrier protein] <=> NADP + (R)-3-hydroxy-cis-palm-9-eoyl-[acyl-carrier protein] | cytosol | 1.1.1.100 | NZ_CP032707_1_33795_33058 | -
3-hydroxyacyl-[acyl-carrier-protein] dehydratase (n-C16:1) | (R)-3-hydroxy-cis-palm-9-eoyl-[acyl-carrier protein] => H2O + trans-3-cis-9-palmitoleoyl-[acyl-carrier protein] | cytosol | 4.2.1.59, 4.2.1.58, 4.2.1.60, 4.2.1.61 | NZ_CP032707_1_980989_981471 | -
enoyl-[acyl-carrier-protein] reductase (NADH) (n-C16:1) | H+ + NADH + trans-3-cis-9-palmitoleoyl-[acyl-carrier protein] <=> NAD + Hexadecenoyl-ACP | cytosol | 1.3.1.9 | NZ_CP032707_1_1225646_1224900 | -
3-oxoacyl-[acyl-carrier-protein] synthase (n-C18:1) | H+ + Malonyl-acyl-carrierprotein- + Hexadecenoyl-ACP => CO2 + ACP + 3-oxo-cis-vacc-11-enoyl-[acyl-carrier protein] | cytosol | 2.3.1.179, 2.3.1.41 | NZ_CP032707_1_2507340_2506090 or NZ_CP032707_1_32510_31239 or NZ_CP032707_1_981574_982797 | -
3-oxoacyl-[acyl-carrier-protein] reductase (n-C18:1) | H+ + NADPH + 3-oxo-cis-vacc-11-enoyl-[acyl-carrier protein] <=> NADP + (R)-3-hydroxy-cis-vacc-11-enoyl-[acyl-carrier protein] | cytosol | 1.1.1.100 | NZ_CP032707_1_33795_33058 | -
3-hydroxyacyl-[acyl-carrier-protein] dehydratase (n-C18:1) | (R)-3-hydroxy-cis-vacc-11-enoyl-[acyl-carrier protein] => H2O + trans-3-cis-11-vacceoyl-[acyl-carrier protein] | cytosol | 4.2.1.59, 4.2.1.58, 4.2.1.60, 4.2.1.61 | NZ_CP032707_1_980989_981471 | -
enoyl-[acyl-carrier-protein] reductase (NADH) (n-C18:1) | H+ + NADH + trans-3-cis-11-vacceoyl-[acyl-carrier protein] <=> NAD + Octadecenoyl-ACP | cytosol | 1.3.1.9 | NZ_CP032707_1_1225646_1224900 | -
b-ketoacyl synthetase (Iso-C14:0) | 12 H+ + 8 NADPH + 4 Malonyl-acyl-carrierprotein- + Iso-C6:0 ACP => 4 H2O + 4 CO2 + 8 NADP + 4 ACP + Iso-C14:0 ACP | cytosol | 2.3.1.179, 2.3.1.41 | NZ_CP032707_1_2507340_2506090 or NZ_CP032707_1_32510_31239 or NZ_CP032707_1_981574_982797 | -
b-ketoacyl synthetase (Iso-C15:0) | 12 H+ + 8 NADPH + 4 Malonyl-acyl-carrierprotein- + Iso-C7:0 ACP => 4 H2O + 4 CO2 + 8 NADP + 4 ACP + iso-C15:0 ACP | cytosol | 2.3.1.179, 2.3.1.41 | NZ_CP032707_1_2507340_2506090 or NZ_CP032707_1_32510_31239 or NZ_CP032707_1_981574_982797 | -
b-ketoacyl synthetase (C15:0) | 15 H+ + 10 NADPH + 5 Malonyl-acyl-carrierprotein- + Fatty Acid (n-C5:0 ACP) => 5 H2O + 5 CO2 + 10 NADP + 5 ACP + pentadecanoyl-ACP (n-C15:0ACP) | cytosol | 2.3.1.179, 2.3.1.41 | NZ_CP032707_1_2507340_2506090 or NZ_CP032707_1_32510_31239 or NZ_CP032707_1_981574_982797 | -
b-ketoacyl synthetase (Iso-C16:0) | 15 H+ + 10 NADPH + 5 Malonyl-acyl-carrierprotein- + Iso-C6:0 ACP => 5 H2O + 5 CO2 + 10 NADP + 5 ACP + Iso-C16:0 ACP | cytosol | 2.3.1.179, 2.3.1.41 | NZ_CP032707_1_2507340_2506090 or NZ_CP032707_1_32510_31239 or NZ_CP032707_1_981574_982797 | -
b-ketoacyl synthetase (C17:0) | 18 H+ + 12 NADPH + 6 Malonyl-acyl-carrierprotein- + Fatty Acid (n-C5:0 ACP) => 6 H2O + 6 CO2 + 12 NADP + 6 ACP + heptadecanoyl-ACP (n-C17:0ACP) | cytosol | 2.3.1.179, 2.3.1.41 | NZ_CP032707_1_2507340_2506090 or NZ_CP032707_1_32510_31239 or NZ_CP032707_1_981574_982797 | -
MALONYL-ACPDECARBOX-RXN | H+ + Malonyl-acyl-carrierprotein- => CO2 + Acetyl-ACP | cytosol | 2.3.1.179, 2.3.1.41 | NZ_CP032707_1_2507340_2506090 or NZ_CP032707_1_32510_31239 or NZ_CP032707_1_981574_982797 | -
Acyl-[acyl-carrier-protein]:malonyl-[acyl-carrier-protein] C-acyltransferase (decarboxylating) | H+ + Malonyl-acyl-carrierprotein- + Acetyl-ACP => CO2 + Acetoacetyl-ACP + ACP | cytosol | 2.3.1.179, 2.3.1.41 | NZ_CP032707_1_187914_189416 or NZ_CP032707_1_2507340_2506090 or NZ_CP032707_1_2546047_2547633 or NZ_CP032707_1_2792809_2791844 or NZ_CP032707_1_32510_31239 or NZ_CP032707_1_981574_982797 | -

Subsystem: oleate biosynthesis IV (anaerobic)